L-valine degradation I in an organism or community that the file does not name
Subsystem of HB (cumbof/muODE), a genome-scale metabolic model of an organism or community that the file does not name. It holds 11 reactions and 4 genes.

1. L-Leucine:2-oxoglutarate aminotransferase (rxn00806_c0), EC 2.6.1.42
   2-Oxoglutarate + L-Leucine <=> L-Glutamate + 4MOP  (cytosol)
   Genes: DS996839_1_76

2. L-Valine:2-oxoglutarate aminotransferase (rxn00903_c0), EC 2.6.1.42
   2-Oxoglutarate + L-Valine <=> L-Glutamate + 3-Methyl-2-oxobutanoate  (cytosol)
   Genes: DS996839_1_76

3. L-Isoleucine:2-oxoglutarate aminotransferase (rxn01575_c0), EC 2.6.1.42
   2-Oxoglutarate + L-Isoleucine <=> L-Glutamate + 3MOP  (cytosol)
   Genes: DS996839_1_76

4. isobutyryl-CoA dehydrogenase (rxn01924_c0), EC 1.3.8.5
   H+ + FAD + Isobutyryl-CoA <=> FADH2 + Methacrylyl-CoA  (cytosol)
   Genes: DS996842_1_128

5. (S)-3-Hydroxyisobutyryl-CoA hydro-lyase (rxn02949_c0), EC 4.2.1.150
   H2O + Methacrylyl-CoA <=> (S)-3-Hydroxyisobutyryl-CoA  (cytosol)

6. (S)-3-Hydroxybutanoyl-CoA hydro-lyase (rxn02167_c0), EC 4.2.1.55
   (S)-3-Hydroxybutyryl-CoA <=> H2O + Crotonyl-CoA  (cytosol)
   Genes: DS996842_1_132

7. (3R)-3-Hydroxybutanoyl-CoA hydro-lyase (rxn02168_c0), EC 4.2.1.55
   (R)-3-Hydroxybutanoyl-CoA <=> H2O + Crotonyl-CoA  (cytosol)
   Genes: DS996842_1_132

8. rxn03874 (rxn03874_c0), EC 4.2.1.55
   H2O + H+ + Crotonyl-CoA <=> 3-Hydroxybutanoyl-CoA  (cytosol)
   Genes: DS996842_1_132

9. 3-Hydroxy-2-methylpropanoate:NAD+ oxidoreductase (rxn15510_c0), EC 1.1.1.35
   NAD + (2R)-3-hydroxy-2-methylpropanoate <=> H+ + NADH + (2S)-2-methyl-3-oxopropanoate  (cytosol)
   Genes: DS996842_1_131

10. 2-methyl-branched-chain-acyl-CoA:NAD+ 2-oxidoreductase (rxn02267_c0), EC 1.3.8.5
   H+ + NADH + Tiglyl-CoA => NAD + 2-Methylbutyryl-CoA  (cytosol)
   Genes: DS996842_1_128

11. Branched-chain acyl-CoA dehydrogenase (rxn02270_c0), EC 1.3.8.5
   H+ + FAD + 2-Methylbutyryl-CoA <=> FADH2 + Tiglyl-CoA  (cytosol)
   Genes: DS996842_1_128

Genes: DS996839_1_76, DS996842_1_128, DS996842_1_132, DS996842_1_131